# Cardiolipin Biosynthesis CL(14:1(11Z)/15:0/15:1(11Z)/24:0) (SMP0008860, PW009718)

Organism: Saccharomyces cerevisiae
Category: Metabolic

## Description
The biosynthesis of cardiolipin (CL) begins in the endoplasmic reticulum. Glycerone phosphate interacts with an NADPH resulting in the release of NADP and glycerol 3-phosphate. Glycerol 3-phosphate reacts with glycerol-3-phosphate O-acyltransferase resulting in the release of 1-acyl-sn-glycerol 3-phosphate (lysophosphatidic acid or LysoPA). The resulting compound reacts with an acyl-CoA via lysophosphatidate acyltransferase, resulting in the release of a phosphatidic acid (PA or 1,2-diacyl-sn-glycerol 3-phosphate). Phosphatidic acid is transported to the mitochondrial outer membrane. Once in, it gets transported into the mitochondrial inner membrane. The phosphatidic acid reacts with cytidine triphosphate through a phosphatidate cytidyltransferase resulting in the release of a CDP-diacylglycerol (CDP-DG). The resulting compound reacts with a glycerol 3-phosphate through a CDP-diacylglycerol-glycerol-3-phosphate 3-phosphatidyltransferase resulting in the release of cytidine monophosphate and phosphatidylglycerophosphate (PGP). PGP reacts with phosphatidylglycerophosphatase GEP4 resulting in the release of phosphatidylglycerol (PG). PG reacts with a CDP-DG through a cardiolipin synthase resulting in the release of CL and cytidine monophosphate. Cardiolipin remodelling begins with the removal of an acyl chain to form 1-monolysocardiolipin (1-MLCL) via the lipase Cld1p. This is followed by the enzyme Taz1p transferring an acyl chain from a phospholipid (e.g. phosphatidylcholine) to reform cardiolipin.

## Steps
1. Hydrogen Ion + Glycerone phosphate + NADPH => NADP + Glycerol 3-phosphate
2. (2E)-Hexadecenoyl-CoA + Glycerol 3-phosphate => Coenzyme A + 1-palmitoylglycerol 3-phosphate; enzyme: Glycerol-3-phosphate O-acyltransferase (GPT2, SCT1)
3. Palmityl-CoA + 1-palmitoylglycerol 3-phosphate => Coenzyme A + PA(14:1(11Z)/15:0); enzyme: oleoyl-CoA: lysophosphatidate acyltransferase (LOA1, ALE1, TGL4, SLC1, TGL5)
4. Transport: PA(14:1(11Z)/15:0) [Mitochondrial Outer Membrane] => PA(14:1(11Z)/15:0) [Inner Membrane]; transporter: Ups1/Mdm35p heterodimer (UPS1, MDM35)
5. Transport: PA(14:1(11Z)/15:0) [Endoplasmic Reticulum] => PA(14:1(11Z)/15:0) [Mitochondrial Outer Membrane]; transporter: ERMES COMPLEX (MMM1, MDM12, MDM10, MDM34)
6. Cytidine triphosphate + Hydrogen Ion + PA(14:1(11Z)/15:0) => CDP-DG(14:1(11Z)/15:0) + Pyrophosphate; enzyme: Phosphatidate cytidylyltransferase (CDS1, TAM41); EC 2.7.7.41
7. CDP-DG(14:1(11Z)/15:0) + Glycerol 3-phosphate => Cytidine monophosphate + PGP(16:0/16:0) + Hydrogen Ion; enzyme: CDP-diacylglycerol--glycerol-3-phosphate 3-phosphatidyltransferase (PGS1); EC 2.7.8.5
8. Water + PGP(16:0/16:0) => PG(16:0/16:0) + Phosphate; enzyme: Phosphatidylglycerophosphatase GEP4, mitochondrial (GEP4); EC 3.1.3.27
9. PG(16:0/16:0) + CDP-DG(15:1(11Z)/24:0) => Cytidine monophosphate + Hydrogen Ion + CL(14:1(11Z)/15:0/15:1(11Z)/24:0); enzyme: Cardiolipin synthase (CMP-forming) (CRD1); EC 2.7.8.41
10. CL(14:1(11Z)/15:0/15:1(11Z)/24:0) => CL(14:1(11Z)/15:0/15:1(11Z)/24:0) (the change is not specified)
11. CL(14:1(11Z)/15:0/15:1(11Z)/24:0) => 1-MLCL(0:0/16:0/16:0/16:0); enzyme: lipase Cldp1 (CENPK1137D_3078)
12. 1-MLCL(0:0/16:0/16:0/16:0) => 2-MLCL(16:0/16:0/16:0/0:0)
13. 2-MLCL(16:0/16:0/16:0/0:0) => 2-MLCL(16:0/16:0/16:0/0:0) (the change is not specified)
14. 2-MLCL(16:0/16:0/16:0/0:0) => CL(14:1(11Z)/15:0/15:1(11Z)/24:0); enzyme: transacylase Taz1p (CENPK1137D_1833)

## Proteins
Glycerol-3-phosphate O-acyltransferase 2 (GPT2, P36148); Glycerol-3-phosphate O-acyltransferase 1 (SCT1, P32784); acyl-CoA:lyso-phospholipid acyltransferase (ALE1, Q08548); Probable 1-acyl-sn-glycerol-3-phosphate acyltransferase (SLC1, P33333); Lipase 4 (TGL4, P36165); Lysophosphatidic acid:oleoyl-CoA acyltransferase 1 (LOA1, Q06508); Lipase 5 (TGL5, Q12043); CDP-diacylglycerol--glycerol-3-phosphate 3-phosphatidyltransferase (PGS1, P25578); Phosphatidate cytidylyltransferase, mitochondrial (TAM41, P53230); Phosphatidylglycerophosphatase GEP4, mitochondrial (GEP4, P38812); Protein UPS1, mitochondrial (UPS1, Q05776); Mitochondrial distribution and morphology protein 34 (MDM34, P53083); Phosphatidate cytidylyltransferase (CDS1, P38221); Mitochondrial distribution and morphology protein 35 (MDM35, O60200); Maintenance of mitochondrial morphology protein 1 (MMM1, P41800); Mitochondrial distribution and morphology protein 10 (MDM10, P18409); Mitochondrial distribution and morphology protein 12 (MDM12, Q92328); Cardiolipin synthase (CMP-forming) (CRD1, Q07560); lipase Cldp1 (CENPK1137D_3078, N1P9W4); transacylase Taz1p (CENPK1137D_1833, N1NWI7)

## Metabolites
(2E)-Hexadecenoyl-CoA; 1-MLCL(0:0/16:0/16:0/16:0); 1-palmitoylglycerol 3-phosphate; 2-MLCL(16:0/16:0/16:0/0:0); CDP-DG(14:1(11Z)/15:0); CDP-DG(15:1(11Z)/24:0); CL(14:1(11Z)/15:0/15:1(11Z)/24:0); Coenzyme A; Cytidine monophosphate; Cytidine triphosphate; Glycerol 3-phosphate; Glycerone phosphate; Hydrogen Ion; NADP; NADPH; PA(14:1(11Z)/15:0); PG(16:0/16:0); PGP(16:0/16:0); Palmityl-CoA; Phosphate; Pyrophosphate; Water